Salmonella typhimurium LT2 (ModelSEED/ProjectNotebooks): Purine metabolism
Organism: Salmonella enterica subsp. enterica serovar Typhimurium str. LT2
77 reactions and 51 genes.
The model file names no subsystems; reactions are grouped by the subsystem or pathway that their identifiers have in BiGG, VMH, KEGG or MetaCyc, so a group may be only a fragment of its pathway.

1. ATP:nucleoside-diphosphate phosphatransferase (rxn00515), EC 2.7.4.6
   IDP + ATP <=> ADP + ITP  (cytosol)
   Genes: peg_2440

2. Inosine 5'-triphosphate pyrophosphohydrolase (rxn00514), EC 3.6.1.-, 3.6.1.19, 3.6.1.8
   H2O + ITP => PPi + IMP  (cytosol)
   Genes: peg_2850

3. IMP 1,2-hydrolase (decyclizing) (rxn00832), EC 2.1.2.3, 3.5.4.10
   H2O + IMP <=> FAICAR  (cytosol)
   Genes: peg_4018

4. 10-Formyltetrahydrofolate:5'-phosphoribosyl-5-amino-4- (rxn03137), EC 2.1.2.3
   AICAR + 10-Formyltetrahydrofolate <=> FAICAR + Tetrahydrofolate  (cytosol)
   Genes: peg_4018

5. 10-Formyltetrahydrofolate:5'-phosphoribosylglycinamide (rxn03004), EC 2.1.2.2
   10-Formyltetrahydrofolate + GAR <=> N-Formyl-GAR + H+ + Tetrahydrofolate  (cytosol)
   Genes: peg_2416

6. 5'-Phosphoribosylformylglycinamide:L-glutamine amido-ligase (rxn03084), EC 6.3.5.3
   H2O + ATP + N-Formyl-GAR + L-Glutamine => 5'-Phosphoribosylformylglycinamidine + L-Glutamate + Phosphate + ADP + H+  (cytosol)
   Genes: peg_2479

7. 2-(Formamido)-N1-(5-phosphoribosyl)acetamidine cyclo-ligase (rxn02937), EC 6.3.3.1
   5'-Phosphoribosylformylglycinamidine + ATP <=> Phosphate + AIR + ADP + H+  (cytosol)
   Genes: peg_2415

8. Inosine 5'-monophosphate phosphohydrolase (rxn00831), EC 3.1.3.5, 3.1.3.99
   H2O + IMP => Phosphate + Inosine + H+  (cytosol)
   Genes: peg_34 or peg_3958 or peg_479

9. ATP:inosine 5'-phosphotransferase (rxn00835), EC 2.7.1.73
   Inosine + ATP <=> ADP + IMP  (cytosol)
   Genes: peg_476

10. IMP:NAD+ oxidoreductase (rxn00834), EC 1.1.1.205
   H2O + NAD + IMP <=> NADH + XMP + H+  (cytosol)
   Genes: peg_2425

11. Xanthosine-5'-phosphate:L-glutamine amido-ligase (AMP-forming) (rxn00917), EC 6.3.5.2
   H2O + ATP + L-Glutamine + XMP => GMP + AMP + L-Glutamate + PPi + H+  (cytosol)
   Genes: peg_2424

12. Guanosine 5'-monophosphate phosphohydrolase (rxn00913), EC 3.1.3.5
   GMP + H2O => Phosphate + Guanosine + H+  (cytosol)
   Genes: peg_34 or peg_3958 or peg_479

13. ATP:inosine 5'-phosphotransferase (rxn00914), EC 2.7.1.73
   ATP + Guanosine <=> GMP + ADP  (cytosol)
   Genes: peg_476

14. NADH:guanosine-5'-phosphate oxidoreductase(deaminating) (rxn00837), EC 1.6.6.8, 1.7.1.7
   GMP + NADPH + 2 H+ => NH3 + NADP + IMP  (cytosol)
   Genes: peg_139

15. IMP:L-aspartate ligase (GDP-forming) (rxn00838), EC 6.3.4.4
   GTP + L-Aspartate + IMP => Phosphate + GDP + Adenylosuccinate + 2 H+  (cytosol)
   Genes: peg_4200

16. N6-(1,2-Dicarboxyethyl)AMP AMP-lyase (rxn00800), EC 4.3.2.2
   Adenylosuccinate <=> AMP + Fumarate  (cytosol)
   Genes: peg_1193

17. 1-(5'-Phosphoribosyl)-5-amino-4-(N-succinocarboxamide)-imidazole (rxn03136), EC 4.3.2.2
   SAICAR <=> AICAR + Fumarate  (cytosol)
   Genes: peg_1193

18. ATP:(d)GMP phosphotransferase (rxn00239), EC 2.7.4.8
   GMP + ATP <=> GDP + ADP  (cytosol)
   Genes: peg_3616

19. Guanosine ribohydrolase (rxn01226), EC 3.2.2.1, 3.2.2.8
   H2O + Guanosine <=> Guanine + D-Ribose  (cytosol)
   Genes: peg_641 or peg_52

20. Adenosine ribohydrolase (rxn00927), EC 3.2.2.1, 3.2.2.7, 3.2.2.8
   H2O + Adenosine <=> Adenine + D-Ribose  (cytosol)
   Genes: peg_641 or peg_52

21. Inosine ribohydrolase (rxn01299), EC 3.2.2.1, 3.2.2.2, 3.2.2.8
   H2O + Inosine <=> HYXN + D-Ribose  (cytosol)
   Genes: peg_641 or peg_52

22. Xanthosine ribohydrolase (rxn01545), EC 3.2.2.1, 3.2.2.8
   H2O + Xanthosine <=> XAN + D-Ribose  (cytosol)
   Genes: peg_641 or peg_52

23. Xanthosine:orthophosphate ribosyltransferase (rxn01649), EC 2.4.2.-, 2.4.2.1
   Phosphate + Xanthosine + H+ <=> Ribose 1-phosphate + XAN  (cytosol)
   Genes: peg_4395

24. XMP:pyrophosphate phosphoribosyltransferase (rxn01544), EC 2.4.2.22, 2.4.2.8
   PRPP + XAN => PPi + XMP  (cytosol)
   Genes: peg_168 or peg_306

25. Xanthosine 5'-phosphate phosphohydrolase (rxn01961), EC 3.1.3.5
   H2O + XMP => Phosphate + Xanthosine + H+  (cytosol)
   Genes: peg_34 or peg_3958 or peg_479

26. inosine:orthophosphate ribosyltransferase (rxn01358), EC 2.4.2.1, 2.4.2.15
   Phosphate + Inosine + H+ <=> Ribose 1-phosphate + HYXN  (cytosol)
   Genes: peg_4395

27. IMP:pyrophosphate phosphoribosyltransferase (rxn00836), EC 2.4.2.8
   HYXN + PRPP => PPi + IMP  (cytosol)
   Genes: peg_168

28. Deoxyinosine:orthophosphate ribosyltransferase (rxn01985), EC 2.4.2.1, 2.4.2.4
   Deoxyinosine + Phosphate + H+ <=> deoxyribose-1-phosphate + HYXN  (cytosol)
   Genes: peg_4395

29. Deoxyadenosine:orthophosphate ribosyltransferase (rxn01859), EC 2.4.2.1
   Deoxyadenosine + Phosphate + H+ <=> deoxyribose-1-phosphate + Adenine  (cytosol)
   Genes: peg_4395

30. AMP phosphoribohydrolase (rxn00131), EC 3.2.2.4
   H2O + AMP <=> ribose-5-phosphate + Adenine  (cytosol)
   Genes: peg_1936

31. AMP:pyrophosphate phosphoribosyltransferase (rxn00139), EC 2.4.2.7, 2.4.2.8
   PRPP + Adenine => AMP + PPi  (cytosol)
   Genes: peg_468

32. Adenosine:orthophosphate ribosyltransferase (rxn01138), EC 2.4.2.1
   Phosphate + Adenosine + H+ <=> Ribose 1-phosphate + Adenine  (cytosol)
   Genes: peg_4395

33. guanosine:orthophosphate ribosyltransferase (rxn01548), EC 2.4.2.1, 2.4.2.15
   Phosphate + Guanosine + H+ <=> Ribose 1-phosphate + Guanine  (cytosol)
   Genes: peg_4395

34. GMP:pyrophosphate phosphoribosyltransferase (rxn00915), EC 2.4.2.22, 2.4.2.7, 2.4.2.8
   PRPP + Guanine => GMP + PPi  (cytosol)
   Genes: peg_168 or peg_306

35. Deoxyguanosine:orthophosphate ribosyltransferase (rxn01446), EC 2.4.2.1, 2.4.2.4
   Phosphate + Deoxyguanosine + H+ <=> deoxyribose-1-phosphate + Guanine  (cytosol)
   Genes: peg_4395

36. ATP:carbamate phosphotransferase (rxn00114), EC 2.7.2.2
   NH3 + ATP + CO2 <=> Carbamoylphosphate + ADP + H+  (cytosol)
   Genes: peg_4294 or peg_517

37. Adenosine 5'-monophosphate phosphohydrolase (rxn00132), EC 3.1.3.5
   H2O + AMP => Phosphate + Adenosine + H+  (cytosol)
   Genes: peg_34 or peg_3958 or peg_479

38. Adenosine aminohydrolase (rxn01137), EC 3.5.4.4
   H2O + Adenosine + H+ => NH3 + Inosine  (cytosol)
   Genes: peg_1417

39. Ribonucleotide reductase: ATP (rxn05232), EC 1.17.4.2
   trdrd + ATP => H2O + dATP + trdox  (cytosol)
   Genes: peg_4281

40. ATP:nucleoside-diphosphate phosphatransferase (rxn00839), EC 2.7.4.6
   ATP + dADP <=> dATP + ADP  (cytosol)
   Genes: peg_2440

41. Ribonucleotide reductase: GDP (rxn05233), EC 1.17.4.1
   trdrd + GDP => H2O + dGDP + trdox  (cytosol)
   Genes: peg_2709 or peg_2201 or peg_2200 or peg_2711 or peg_2710

42. ATP:nucleoside-diphosphate phosphatransferase (rxn01353), EC 2.7.4.6
   dGDP + ATP <=> dGTP + ADP  (cytosol)
   Genes: peg_2440

43. 2'-Deoxyguanosine 5'-triphosphate pyrophosphohydrolase (rxn01351), EC 3.6.1.-, 3.6.1.19
   H2O + dGTP => PPi + dGMP  (cytosol)
   Genes: peg_2850

44. 2'-Deoxyguanosine 5'-monophosphate phosphohydrolase (rxn01445), EC 3.1.3.5
   H2O + dGMP => Phosphate + Deoxyguanosine + H+  (cytosol)
   Genes: peg_34 or peg_3958 or peg_479

45. dGTP triphosphohydrolase (rxn01352), EC 3.1.5.1
   H2O + dGTP <=> Triphosphate + Deoxyguanosine + H+  (cytosol)
   Genes: peg_206

46. ATP:(d)GMP phosphotransferase (rxn01509), EC 2.7.4.12, 2.7.4.8
   ATP + dGMP <=> dGDP + ADP  (cytosol)
   Genes: peg_3616

47. Ribonucleotide reductase: GTP (rxn05234), EC 1.17.4.2
   GTP + trdrd => H2O + trdox + dGTP  (cytosol)
   Genes: peg_4281

48. Ribonucleotide reductase: ADP (rxn05231), EC 1.17.4.1
   trdrd + ADP => H2O + trdox + dADP  (cytosol)
   Genes: peg_2709 or peg_2201 or peg_2200 or peg_2711 or peg_2710

49. ATP:AMP phosphotransferase (rxn01127), EC 2.7.4.11, 2.7.4.3
   dAMP + ATP <=> ADP + dADP  (cytosol)
   Genes: peg_473

50. allantoate amidinohydrolase (decarboxylating) (rxn01747), EC 3.5.3.9
   H2O + Allantoate + 2 H+ => NH3 + CO2 + Ureidoglycine  (cytosol)
   Genes: peg_512

51. Ureidoglycine aminohydrolase (rxn03842), EC 3.5.3.-, 3.5.3.26
   H2O + Ureidoglycine <=> NH3 + Ureidoglycolate  (cytosol)
   Genes: peg_512

52. Ureidoglycolate amidohydrolase (decarboxylating) (rxn00327), EC 3.5.1.116, 3.5.3.19
   H2O + Ureidoglycolate + 2 H+ => 2 NH3 + Glyoxalate + CO2  (cytosol)
   Genes: peg_500

53. (S)-Ureidoglycolate:NADP+ oxidoreductase (rxn02103), EC 1.1.1.154
   Ureidoglycolate + NADP <=> NADPH + Oxalurate + H+  (cytosol)
   Genes: peg_513

54. (S)-Ureidoglycolate:NAD+ oxidoreductase (rxn02102), EC 1.1.1.154, 1.1.1.350
   NAD + Ureidoglycolate <=> NADH + Oxalurate + H+  (cytosol)
   Genes: peg_513

55. 1-(5-Phosphoribosyl)-5-amino-4-carboxyimidazole:L-aspartate ligase (rxn03147), EC 6.3.2.6
   L-Aspartate + ATP + 5'-Phosphoribosyl-4-carboxy-5-aminoimidazole => SAICAR + Phosphate + ADP + 2 H+  (cytosol)
   Genes: peg_2403

56. ATP phosphohydrolase (protein-secreting) (rxn00062), EC 3.6.1.15, 3.6.1.3, 3.6.1.5
   H2O + ATP => Phosphate + ADP + H+  (cytosol)
   Genes: none (spontaneous)

57. P1,P4-Bis(5'-nucleosyl)-tetraphosphate nucleotidebisphosphohydrolase (rxn00095), EC 3.6.1.41
   H2O + AppppA => 2 ADP  (cytosol)
   Genes: peg_87

58. ATP:AMP phosphotransferase (rxn00097), EC 2.7.4.3
   AMP + ATP <=> 2 ADP  (cytosol)
   Genes: peg_473

59. rxn04457
   5-Hydroxy-2-oxo-4-ureido-2,5-dihydro-1H-imidazole-5-carboxylate + H+ => CO2 + (R)-Allantoin  (cytosol)
   Genes: none (spontaneous)

60. rxn04456, EC 4.1.1.-
   5-Hydroxy-2-oxo-4-ureido-2,5-dihydro-1H-imidazole-5-carboxylate + H+ => (S)(+)-Allantoin_C4H6N4O3 + CO2  (cytosol)
   Genes: none (spontaneous)

61. 5-Phosphoribosylamine:pyrophosphate phosphoribosyltransferase (rxn00790), EC 2.4.2.14
   H2O + PRPP + L-Glutamine => L-Glutamate + 5-Phosphoribosylamine + PPi  (cytosol)
   Genes: peg_2285

62. 5-Phospho-D-ribosylamine:glycine ligase (ADP-forming) (rxn02895), EC 6.3.4.13
   Glycine + ATP + 5-Phosphoribosylamine => Phosphate + ADP + GAR + H+  (cytosol)
   Genes: peg_4017

63. Guanosine 5'-triphosphate pyrophosphohydrolase (rxn00301), EC 3.6.1.19, 3.6.1.8
   GTP + H2O => GMP + PPi  (cytosol)
   Genes: peg_2850

64. ATP:GTP 3'-pyrophosphotransferase (rxn00303), EC 2.7.6.5
   GTP + ATP <=> Guanosine 5'-triphosphate,3'-diphosphate + AMP  (cytosol)
   Genes: peg_3618 or peg_2853

65. Guanosine 3'-diphosphate 5'-triphosphate 5'-phosphohydrolase (rxn02449), EC 3.6.1.11, 3.6.1.40
   H2O + Guanosine 5'-triphosphate,3'-diphosphate => Phosphate + Guanosine 3',5'-bis(diphosphate) + H+  (cytosol)
   Genes: peg_3778

66. Guanosine-3',5'-bis(diphosphate) 3'-pyrophosphohydrolase (rxn00242), EC 3.1.7.2
   H2O + Guanosine 3',5'-bis(diphosphate) => GDP + PPi  (cytosol)
   Genes: peg_3618

67. 2'-Deoxyinosine-5'-triphosphate pyrophosphohydrolase (rxn02518), EC 3.6.1.-, 3.6.1.19
   H2O + dITP => dIMP + PPi  (cytosol)
   Genes: peg_2850

68. 1-(5-Phospho-D-ribosyl)-5-amino-4-imidazolecarboxylate carboxy-lyase (rxn02938), EC 4.1.1.21
   5'-Phosphoribosyl-4-carboxy-5-aminoimidazole + H+ => AIR + CO2  (cytosol)
   Genes: peg_518 and peg_519

69. ADPribose ribophosphohydrolase (rxn00775), EC 3.6.1.-, 3.6.1.13, 3.6.1.21
   ADPribose + H2O => AMP + ribose-5-phosphate  (cytosol)
   Genes: peg_3076

70. 2',3'-Cyclic AMP 3'-nucleotidohydrolase (rxn02521), EC 3.1.4.16
   H2O + 2',3'-Cyclic AMP => 3'-AMP  (cytosol)
   Genes: peg_4237

71. ATP:sulfate adenylyltransferase (rxn00379), EC 2.7.7.4
   ATP + Sulfate + H+ <=> APS + PPi  (cytosol)
   Genes: peg_2830 and peg_2831

72. ATP:adenylylsulfate 3'-phosphotransferase (rxn00361), EC 2.7.1.25
   APS + ATP <=> 3-phosphoadenylylsulfate + ADP  (cytosol)
   Genes: peg_2829

73. 2',3'-Cyclic GMP 3'-nucleotidohydrolase (rxn03483), EC 3.1.4.16
   H2O + 2',3'-Cyclic GMP => Gp  (cytosol)
   Genes: peg_4237

74. XTP pyrophosphohydrolase (rxn01962), EC 3.6.1.-, 3.6.1.19, 3.6.1.66
   H2O + XTP => PPi + XMP  (cytosol)
   Genes: peg_2850

75. 2'-Deoxyadenosine 5'-monophosphate phosphohydrolase (rxn01507), EC 3.1.3.5
   H2O + dAMP => Deoxyadenosine + Phosphate + H+  (cytosol)
   Genes: peg_34 or peg_3958 or peg_479

76. Deoxyadenosine aminohydrolase (rxn01858), EC 3.5.4.4
   H2O + Deoxyadenosine + H+ => NH3 + Deoxyinosine  (cytosol)
   Genes: peg_1417

77. ATP:nucleoside-diphosphate phosphatransferase (rxn00237), EC 2.7.4.6
   GDP + ATP <=> GTP + ADP  (cytosol)
   Genes: peg_2440

Genes: peg_34, peg_3958, peg_479, peg_168, peg_306, peg_476, peg_2424, peg_641, peg_52, peg_2440, peg_2850, peg_1417, peg_4395, peg_4294, peg_517, peg_1936, peg_468, peg_4018, peg_2425, peg_4200, peg_139, peg_4281, peg_2709, peg_2201, peg_2200, peg_2711, peg_2710, peg_2479, peg_1193, peg_512, peg_206, peg_2403, peg_87, peg_473, peg_2285, peg_3618, peg_2853, peg_500, peg_2415, peg_518, peg_519, peg_3076, peg_513, peg_4237, peg_2830, peg_2831, peg_2829, peg_2416, peg_3616, peg_3778, peg_4017